Pyrimidine metabolism - Helicobacter cetorum MIT 99-5656
KEGG pathway hcm00240
Organism: Helicobacter cetorum MIT 99-5656 (Prokaryotes > Bacteria > Campylobacterota > Helicobacter)
Derived from the reference map by orthology, which does not show that the pathway is active here.
Class: Metabolism > Nucleotide metabolism

## Pyrimidine deoxyribonucleotide biosynthesis, UDP => dTTP (module M00938, complete in this genome)
1. UDP => dUDP. dUDP + Thioredoxin disulfide + H2O <=> Thioredoxin + UDP (R02018, EC 1.17.4.1). Catalysed by ribonucleoside-diphosphate reductase alpha chain: HCD_05215; ribonucleoside-diphosphate reductase beta chain: nrdF (HCD_02545).
2. dUDP <=> dUTP. ATP + dUDP <=> ADP + dUTP (R02331, EC 2.7.4.6). Catalysed by nucleoside-diphosphate kinase: ndk (HCD_00275).
3. dUTP => dUMP. dUTP + H2O <=> dUMP + Diphosphate (R02100, EC 3.6.1.23). Catalysed by dUTP diphosphatase: dut (HCD_01800).
4. dUMP => dTMP. 5,10-Methylenetetrahydrofolate + dUMP + NADPH + H+ <=> Tetrahydrofolate + dTMP + NADP+ (R06613, EC 2.1.1.148). Catalysed by thymidylate synthase (FAD): thyX (HCD_04640).
5. dTMP => dTDP. ATP + dTMP <=> ADP + dTDP (R02094, EC 2.7.4.9). Catalysed by dTMP kinase: tmk (HCD_04310).
6. dTDP <=> dTTP. ATP + dTDP <=> ADP + dTTP (R02093, EC 2.7.4.6). Catalysed by nucleoside-diphosphate kinase: ndk.

## Pyrimidine ribonucleotide biosynthesis, UMP => UDP/UTP,CDP/CTP (module M00052, complete in this genome)
1. UMP <=> UDP. ATP + UMP <=> ADP + UDP (R00158, EC 2.7.4.22). Catalysed by uridylate kinase: pyrH (HCD_07005).
2. UDP <=> UTP. ATP + UDP <=> ADP + UTP (R00156, EC 2.7.4.6). Catalysed by nucleoside-diphosphate kinase: ndk.
3. UTP => CTP. ATP + UTP + Ammonia <=> ADP + Orthophosphate + CTP (R00571, EC 6.3.4.2). Catalysed by CTP synthase: pyrG (HCD_02090). Alternatively: ATP + UTP + L-Glutamine + H2O <=> ADP + Orthophosphate + CTP + L-Glutamate (R00573, EC 6.3.4.2). Catalysed by CTP synthase: pyrG.
4. CTP <=> CDP. ATP + CDP <=> ADP + CTP (R00570, EC 2.7.4.6). Catalysed by nucleoside-diphosphate kinase: ndk.

## Deoxyribonucleotide biosynthesis, ADP/GDP/CDP/UDP => dATP/dGTP/dCTP/dUTP (module M00053, complete in this genome)
1. ADP => dADP. dADP + Thioredoxin disulfide + H2O <=> Thioredoxin + ADP (R02017, EC 1.17.4.1). Catalysed by ribonucleoside-diphosphate reductase alpha chain: HCD_05215; ribonucleoside-diphosphate reductase beta chain: nrdF.
2. dADP => dATP. ATP + dADP <=> ADP + dATP (R01137, EC 2.7.4.6). Catalysed by nucleoside-diphosphate kinase: ndk.
3. New starting compound: GDP => dGDP. dGDP + Thioredoxin disulfide + H2O <=> GDP + Thioredoxin (R02019, EC 1.17.4.1). Catalysed by ribonucleoside-diphosphate reductase alpha chain: HCD_05215; ribonucleoside-diphosphate reductase beta chain: nrdF.
4. dGDP => dGTP. ATP + dGDP <=> ADP + dGTP (R01857, EC 2.7.4.6). Catalysed by nucleoside-diphosphate kinase: ndk.
5. New starting compound: CDP => dCDP. dCDP + Thioredoxin disulfide + H2O <=> Thioredoxin + CDP (R02024, EC 1.17.4.1). Catalysed by ribonucleoside-diphosphate reductase alpha chain: HCD_05215; ribonucleoside-diphosphate reductase beta chain: nrdF.
6. dCDP <=> dCTP. ATP + dCDP <=> ADP + dCTP (R02326, EC 2.7.4.6). Catalysed by nucleoside-diphosphate kinase: ndk.
7. New starting compound: UDP => dUDP. Reaction R02018 (HCD_05215, nrdF), as in step 1 of module M00938.
8. dUDP <=> dUTP. Reaction R02331 (ndk), as in step 2 of module M00938.

## De novo pyrimidine biosynthesis, glutamine (+ PRPP) => UMP (module M00051, partly present)
1. L-Glutamine => Carbamoyl phosphate. 2 ATP + L-Glutamine + HCO3- + H2O <=> 2 ADP + Orthophosphate + L-Glutamate + Carbamoyl phosphate (R00575, EC 6.3.5.5). Catalysed by carbamoyl-phosphate synthase large subunit: carB (HCD_05865); carbamoyl-phosphate synthase small subunit: HCD_03330.
2. Carbamoyl phosphate => N-Carbamoyl-L-aspartate. Carbamoyl phosphate + L-Aspartate <=> Orthophosphate + N-Carbamoyl-L-aspartate (R01397, EC 2.1.3.2). Catalysed by aspartate carbamoyltransferase catalytic subunit: pyrB (HCD_06425).
3. N-Carbamoyl-L-aspartate <=> (S)-Dihydroorotate. (S)-Dihydroorotate + H2O <=> N-Carbamoyl-L-aspartate (R01993, EC 3.5.2.3). Catalysed by dihydroorotase: HCD_01350, HCD_02385.
4. (S)-Dihydroorotate <=> Orotate. (S)-Dihydroorotate + Quinone <=> Orotate + Hydroquinone (R01868, EC 1.3.5.2). Catalysed by dihydroorotate dehydrogenase: HCD_06025.
5. Orotate + 5-Phospho-alpha-D-ribose 1-diphosphate <=> Orotidine 5'-phosphate. Orotidine 5'-phosphate + Diphosphate <=> Orotate + 5-Phospho-alpha-D-ribose 1-diphosphate (R01870, EC 2.4.2.10). Catalysed by orotate phosphoribosyltransferase: pyrE (HCD_00395).
6. Orotidine 5'-phosphate => UMP. Orotidine 5'-phosphate <=> UMP + CO2 (R00965, EC 4.1.1.23). Catalysed by orotidine-5'-phosphate decarboxylase: HCD_00025.

## Further reactions
* 3-Oxopropanoate => 3-Hydroxypropanoate. 3-Hydroxypropanoate + NADP+ <=> 3-Oxopropanoate + NADPH + H+ (R09289, EC 1.1.1.-). Catalysed by 3-hydroxy acid dehydrogenase / malonic semialdehyde reductase: HCD_02730.
* UMP => Uridine. UMP + H2O <=> Uridine + Orthophosphate (R00963, EC 3.1.3.5). Catalysed by 5'/3'-nucleotidase: surE (HCD_05920).
* dUMP => dUDP. ATP + dUMP <=> ADP + dUDP (R02098, EC 2.7.4.9). Catalysed by dTMP kinase: tmk.
* dUMP => Deoxyuridine. dUMP + H2O <=> Deoxyuridine + Orthophosphate (R02102, EC 3.1.3.5). Catalysed by 5'/3'-nucleotidase: surE.
* dTMP => Thymidine. dTMP + H2O <=> Thymidine + Orthophosphate (R01569, EC 3.1.3.5). Catalysed by 5'/3'-nucleotidase: surE.
* dTTP => dTMP. dTTP + H2O <=> dTMP + Diphosphate (R11323, EC 3.6.1.-). Catalysed by nucleoside triphosphate pyrophosphatase: HCD_03295.
* UTP => UMP. UTP + H2O <=> UMP + Diphosphate (R00662, EC 3.6.1.-). Catalysed by nucleoside triphosphate pyrophosphatase: HCD_03295.
* CTP => CMP. CTP + H2O <=> CMP + Diphosphate (R00515, EC 3.6.1.-). Catalysed by nucleoside triphosphate pyrophosphatase: HCD_03295.
* CMP => Cytidine. CMP + H2O <=> Cytidine + Orthophosphate (R00511, EC 3.1.3.5). Catalysed by 5'/3'-nucleotidase: surE.
* dCMP => Deoxycytidine. dCMP + H2O <=> Deoxycytidine + Orthophosphate (R01664, EC 3.1.3.5). Catalysed by 5'/3'-nucleotidase: surE.
* 2'-Deoxy-5-hydroxymethylcytidine-5'-diphosphate => 2'-Deoxy-5-hydroxymethylcytidine-5'-triphosphate. 2'-Deoxy-5-hydroxymethylcytidine-5'-diphosphate + ATP <=> 2'-Deoxy-5-hydroxymethylcytidine-5'-triphosphate + ADP (R00139, EC 2.7.4.6). Catalysed by nucleoside-diphosphate kinase: ndk.
* dCTP => dUTP. dCTP + H2O <=> dUTP + Ammonia (R02325, EC 3.5.4.13). Catalysed by dCTP deaminase: dcd (HCD_07505).
* 3'-UMP => Uridine. 3'-UMP + H2O <=> Uridine + Orthophosphate (R01877, EC 3.1.3.6). Catalysed by 5'/3'-nucleotidase: surE.
* 3'-CMP => Cytidine. 3'-CMP + H2O <=> Cytidine + Orthophosphate (R02370, EC 3.1.3.6). Catalysed by 5'/3'-nucleotidase: surE.

## Modules complete in this genome
* Pyrimidine ribonucleotide biosynthesis, UMP => UDP/UTP,CDP/CTP (M00052)
* Deoxyribonucleotide biosynthesis, ADP/GDP/CDP/UDP => dATP/dGTP/dCTP/dUTP (M00053)
* Pyrimidine deoxyribonucleotide biosynthesis, UDP => dTTP (M00938)
